Mus musculus (SchroederLabWSU/ecMMU1868-TPS): Drug metabolism (part 7 of 11)
Organism: Mus musculus
1421 reactions and 65 genes.

735. 56DHPVSitr
   3-keto-5,6,-dihydroxy-pravastatin [endoplasmic_reticulum] => 3-keto-5,6,-dihydroxy-pravastatin [cytoplasm]

736. 56DHPVSitr (reversible) (56DHPVSitr_REV)
   3-keto-5,6,-dihydroxy-pravastatin [cytoplasm] => 3-keto-5,6,-dihydroxy-pravastatin [endoplasmic_reticulum]

737. Efflux of 3-keto-5,6,-dihydroxy-pravastatin into bile (56DHPVSteb_EXP_1)
   3-keto-5,6,-dihydroxy-pravastatin [cytoplasm] + ATP [cytoplasm] + H2O [cytoplasm] + 0.312993 prot_Q9JL42 [cytoplasm] => 3-keto-5,6,-dihydroxy-pravastatin [extracellular] + ADP [cytoplasm] + H+ [cytoplasm] + Orthophosphate [cytoplasm]
   Genes: Abcc2

738. Exit of 3-keto-5,6,-dihydroxy-pravastatin into hepatic vein (reversible) (56DHPVStev_REV)
   3-keto-5,6,-dihydroxy-pravastatin [extracellular] => 3-keto-5,6,-dihydroxy-pravastatin [cytoplasm]

739. Efflux of 3-keto-5,6,-dihydroxy-pravastatin into bile (56DHPVSteb_EXP_2)
   3-keto-5,6,-dihydroxy-pravastatin [cytoplasm] + ATP [cytoplasm] + H2O [cytoplasm] + 0.519734 prot_A0A0N4SWA2 [cytoplasm] => 3-keto-5,6,-dihydroxy-pravastatin [extracellular] + ADP [cytoplasm] + H+ [cytoplasm] + Orthophosphate [cytoplasm]
   Genes: Abcg2

740. Efflux of 3-keto-5,6,-dihydroxy-pravastatin into bile (56DHPVSteb_EXP_3)
   3-keto-5,6,-dihydroxy-pravastatin [cytoplasm] + ATP [cytoplasm] + H2O [cytoplasm] + 0.252205 prot_Q9JL39 [cytoplasm] => 3-keto-5,6,-dihydroxy-pravastatin [extracellular] + ADP [cytoplasm] + H+ [cytoplasm] + Orthophosphate [cytoplasm]
   Genes: Abcb11

741. Exit of 3-keto-5,6,-dihydroxy-pravastatin into hepatic vein (56DHPVStev)
   3-keto-5,6,-dihydroxy-pravastatin [cytoplasm] => 3-keto-5,6,-dihydroxy-pravastatin [extracellular]

742. Oxidation of triol metabolite to 3-keto-5,6,-dihydroxy-pravastatin in hepatocytes (56DHPVShc_EXP_2)
   H+ [endoplasmic_reticulum] + NADPH [endoplasmic_reticulum] + Oxygen [endoplasmic_reticulum] + 0.526455 prot_Q3UW87 [cytoplasm] + triol metabolite of pravastatin [endoplasmic_reticulum] => 3-keto-5,6,-dihydroxy-pravastatin [endoplasmic_reticulum] + 2 H2O [endoplasmic_reticulum] + NADP+ [endoplasmic_reticulum]
   Genes: Cyp3a13

743. Oxidation of triol metabolite to 3-keto-5,6,-dihydroxy-pravastatin in hepatocytes (56DHPVShc_EXP_3)
   H+ [endoplasmic_reticulum] + NADPH [endoplasmic_reticulum] + Oxygen [endoplasmic_reticulum] + 0.357375 prot_Q2KHL4 [cytoplasm] + triol metabolite of pravastatin [endoplasmic_reticulum] => 3-keto-5,6,-dihydroxy-pravastatin [endoplasmic_reticulum] + 2 H2O [endoplasmic_reticulum] + NADP+ [endoplasmic_reticulum]
   Genes: Cyp3a16

744. Oxidation of triol metabolite to 3-keto-5,6,-dihydroxy-pravastatin in hepatocytes (56DHPVShc_EXP_4)
   H+ [endoplasmic_reticulum] + NADPH [endoplasmic_reticulum] + Oxygen [endoplasmic_reticulum] + 3.34191 prot_Q9EQW4 [cytoplasm] + triol metabolite of pravastatin [endoplasmic_reticulum] => 3-keto-5,6,-dihydroxy-pravastatin [endoplasmic_reticulum] + 2 H2O [endoplasmic_reticulum] + NADP+ [endoplasmic_reticulum]
   Genes: Cyp3a44

745. Oxidation of triol metabolite to 3-keto-5,6,-dihydroxy-pravastatin in hepatocytes (56DHPVShc_EXP_5)
   H+ [endoplasmic_reticulum] + NADPH [endoplasmic_reticulum] + Oxygen [endoplasmic_reticulum] + 0.304686 prot_Q3UEN8 [cytoplasm] + triol metabolite of pravastatin [endoplasmic_reticulum] => 3-keto-5,6,-dihydroxy-pravastatin [endoplasmic_reticulum] + 2 H2O [endoplasmic_reticulum] + NADP+ [endoplasmic_reticulum]
   Genes: Cyp3a11

746. Oxidation of triol metabolite to 3-keto-5,6,-dihydroxy-pravastatin in hepatocytes (56DHPVShc_EXP_6)
   H+ [endoplasmic_reticulum] + NADPH [endoplasmic_reticulum] + Oxygen [endoplasmic_reticulum] + 0.228801 prot_A0A0G2JE14 [cytoplasm] + triol metabolite of pravastatin [endoplasmic_reticulum] => 3-keto-5,6,-dihydroxy-pravastatin [endoplasmic_reticulum] + 2 H2O [endoplasmic_reticulum] + NADP+ [endoplasmic_reticulum]
   Genes: Cyp3a59

747. Oxidation of triol metabolite to 3-keto-5,6,-dihydroxy-pravastatin in hepatocytes (56DHPVShc_EXP_7)
   H+ [endoplasmic_reticulum] + NADPH [endoplasmic_reticulum] + Oxygen [endoplasmic_reticulum] + 1.23229 prot_D3YYZ0 [cytoplasm] + triol metabolite of pravastatin [endoplasmic_reticulum] => 3-keto-5,6,-dihydroxy-pravastatin [endoplasmic_reticulum] + 2 H2O [endoplasmic_reticulum] + NADP+ [endoplasmic_reticulum]
   Genes: Cyp3a57

748. Oxidation of triol metabolite to 3-keto-5,6,-dihydroxy-pravastatin in hepatocytes (56DHPVShc_EXP_8)
   H+ [endoplasmic_reticulum] + NADPH [endoplasmic_reticulum] + Oxygen [endoplasmic_reticulum] + 0.224103 prot_Q9JMA7 [cytoplasm] + triol metabolite of pravastatin [endoplasmic_reticulum] => 3-keto-5,6,-dihydroxy-pravastatin [endoplasmic_reticulum] + 2 H2O [endoplasmic_reticulum] + NADP+ [endoplasmic_reticulum]
   Genes: Cyp3a41b

749. TRIPVSitr
   triol metabolite of pravastatin [endoplasmic_reticulum] => triol metabolite of pravastatin [cytoplasm]

750. TRIPVSitr (reversible) (TRIPVSitr_REV)
   triol metabolite of pravastatin [cytoplasm] => triol metabolite of pravastatin [endoplasmic_reticulum]

751. Efflux of triol metabolite of pravastatin into bile (TRIPVSteb_EXP_1)
   ATP [cytoplasm] + H2O [cytoplasm] + 0.312993 prot_Q9JL42 [cytoplasm] + triol metabolite of pravastatin [cytoplasm] => ADP [cytoplasm] + H+ [cytoplasm] + Orthophosphate [cytoplasm] + triol metabolite of pravastatin [extracellular]
   Genes: Abcc2

752. Exit of triol metabolite of pravastatin into hepatic vein (reversible) (TRIPVStev_REV)
   triol metabolite of pravastatin [extracellular] => triol metabolite of pravastatin [cytoplasm]

753. Efflux of triol metabolite of pravastatin into bile (TRIPVSteb_EXP_2)
   ATP [cytoplasm] + H2O [cytoplasm] + 0.519734 prot_A0A0N4SWA2 [cytoplasm] + triol metabolite of pravastatin [cytoplasm] => ADP [cytoplasm] + H+ [cytoplasm] + Orthophosphate [cytoplasm] + triol metabolite of pravastatin [extracellular]
   Genes: Abcg2

754. Efflux of triol metabolite of pravastatin into bile (TRIPVSteb_EXP_3)
   ATP [cytoplasm] + H2O [cytoplasm] + 0.252205 prot_Q9JL39 [cytoplasm] + triol metabolite of pravastatin [cytoplasm] => ADP [cytoplasm] + H+ [cytoplasm] + Orthophosphate [cytoplasm] + triol metabolite of pravastatin [extracellular]
   Genes: Abcb11

755. Exit of triol metabolite of pravastatin into hepatic vein (TRIPVStev)
   triol metabolite of pravastatin [cytoplasm] => triol metabolite of pravastatin [extracellular]

756. Formation of triol metabolite of pravastatin in hepatocytes (TRIPVShc_EXP_2)
   2 H+ [endoplasmic_reticulum] + 2 NADPH [endoplasmic_reticulum] + 2 Oxygen [endoplasmic_reticulum] + 0.526455 prot_Q3UW87 [cytoplasm] + pravastatin [endoplasmic_reticulum] => Hydrogen Peroxide [endoplasmic_reticulum] + 2 NADP+ [endoplasmic_reticulum] + triol metabolite of pravastatin [endoplasmic_reticulum]
   Genes: Cyp3a13

757. Formation of triol metabolite of pravastatin in hepatocytes (TRIPVShc_EXP_3)
   2 H+ [endoplasmic_reticulum] + 2 NADPH [endoplasmic_reticulum] + 2 Oxygen [endoplasmic_reticulum] + 0.357375 prot_Q2KHL4 [cytoplasm] + pravastatin [endoplasmic_reticulum] => Hydrogen Peroxide [endoplasmic_reticulum] + 2 NADP+ [endoplasmic_reticulum] + triol metabolite of pravastatin [endoplasmic_reticulum]
   Genes: Cyp3a16

758. Formation of triol metabolite of pravastatin in hepatocytes (TRIPVShc_EXP_4)
   2 H+ [endoplasmic_reticulum] + 2 NADPH [endoplasmic_reticulum] + 2 Oxygen [endoplasmic_reticulum] + 3.34191 prot_Q9EQW4 [cytoplasm] + pravastatin [endoplasmic_reticulum] => Hydrogen Peroxide [endoplasmic_reticulum] + 2 NADP+ [endoplasmic_reticulum] + triol metabolite of pravastatin [endoplasmic_reticulum]
   Genes: Cyp3a44

759. Formation of triol metabolite of pravastatin in hepatocytes (TRIPVShc_EXP_5)
   2 H+ [endoplasmic_reticulum] + 2 NADPH [endoplasmic_reticulum] + 2 Oxygen [endoplasmic_reticulum] + 0.304686 prot_Q3UEN8 [cytoplasm] + pravastatin [endoplasmic_reticulum] => Hydrogen Peroxide [endoplasmic_reticulum] + 2 NADP+ [endoplasmic_reticulum] + triol metabolite of pravastatin [endoplasmic_reticulum]
   Genes: Cyp3a11

760. Formation of triol metabolite of pravastatin in hepatocytes (TRIPVShc_EXP_6)
   2 H+ [endoplasmic_reticulum] + 2 NADPH [endoplasmic_reticulum] + 2 Oxygen [endoplasmic_reticulum] + 0.228801 prot_A0A0G2JE14 [cytoplasm] + pravastatin [endoplasmic_reticulum] => Hydrogen Peroxide [endoplasmic_reticulum] + 2 NADP+ [endoplasmic_reticulum] + triol metabolite of pravastatin [endoplasmic_reticulum]
   Genes: Cyp3a59

761. Formation of triol metabolite of pravastatin in hepatocytes (TRIPVShc_EXP_7)
   2 H+ [endoplasmic_reticulum] + 2 NADPH [endoplasmic_reticulum] + 2 Oxygen [endoplasmic_reticulum] + 1.23229 prot_D3YYZ0 [cytoplasm] + pravastatin [endoplasmic_reticulum] => Hydrogen Peroxide [endoplasmic_reticulum] + 2 NADP+ [endoplasmic_reticulum] + triol metabolite of pravastatin [endoplasmic_reticulum]
   Genes: Cyp3a57

762. Formation of triol metabolite of pravastatin in hepatocytes (TRIPVShc_EXP_8)
   2 H+ [endoplasmic_reticulum] + 2 NADPH [endoplasmic_reticulum] + 2 Oxygen [endoplasmic_reticulum] + 0.224103 prot_Q9JMA7 [cytoplasm] + pravastatin [endoplasmic_reticulum] => Hydrogen Peroxide [endoplasmic_reticulum] + 2 NADP+ [endoplasmic_reticulum] + triol metabolite of pravastatin [endoplasmic_reticulum]
   Genes: Cyp3a41b

763. Efflux of pitavastatin by BCRP from the enterocytes into lumen (PTVSTATPtu)
   ATP [cytoplasm] + H2O [cytoplasm] + 9.2481 prot_A0A0N4SWA2 [cytoplasm] + pitavastatin [cytoplasm] => ADP [cytoplasm] + H+ [cytoplasm] + Orthophosphate [cytoplasm] + pitavastatin [extracellular]
   Genes: Abcg2

764. Efflux of pitavastatin from enterocytes into portal blood (reversible) (PTVSTtep_REV)
   pitavastatin [extracellular] => pitavastatin [cytoplasm]

765. PTVSTitr
   pitavastatin [cytoplasm] => pitavastatin [endoplasmic_reticulum]

766. Glucuronidation of pitavastatin in hepatocytes (PTVSTGLUChc_EXP_1)
   0.0116487 prot_Q63886 [cytoplasm] + pitavastatin [endoplasmic_reticulum] + 2 Uridine-5'-Diphosphate-Glucuronate [endoplasmic_reticulum] => pitavastatin-glucuronide [endoplasmic_reticulum] + 2 Uridine Diphosphate [endoplasmic_reticulum]
   Genes: Ugt1a1

767. Spontaneous conversion of glucuronide to lactone form of pitavastatin in hepatocytes (PTVSTLAChc)
   0.910841 prot_standard [cytoplasm] + pitavastatin-glucuronide [endoplasmic_reticulum] => 2 D-Glucuronate [endoplasmic_reticulum] + pitavastatin-lactone [endoplasmic_reticulum]

768. PTVSTLACitr
   pitavastatin-lactone [endoplasmic_reticulum] => pitavastatin-lactone [cytoplasm]

769. PTVSTLACitr (reversible) (PTVSTLACitr_REV)
   pitavastatin-lactone [cytoplasm] => pitavastatin-lactone [endoplasmic_reticulum]

770. Hydrolysis of latone to free acid form of pitavastatin in hepatocytes (PTVSThc)
   2 H2O [endoplasmic_reticulum] + 1.55739 prot_Q99JS7 [cytoplasm] + pitavastatin-lactone [endoplasmic_reticulum] => 2 H+ [endoplasmic_reticulum] + pitavastatin [endoplasmic_reticulum]
   Genes: Pon3

771. Glucuronidation of pitavastatin in hepatocytes (PTVSTGLUChc_EXP_2)
   0.0116948 prot_P70691 [cytoplasm] + pitavastatin [endoplasmic_reticulum] + 2 Uridine-5'-Diphosphate-Glucuronate [endoplasmic_reticulum] => pitavastatin-glucuronide [endoplasmic_reticulum] + 2 Uridine Diphosphate [endoplasmic_reticulum]
   Genes: Ugt1a2

772. Glucuronidation of pitavastatin in hepatocytes (PTVSTGLUChc_EXP_3)
   0.0117464 prot_Q3UEI8 [cytoplasm] + pitavastatin [endoplasmic_reticulum] + 2 Uridine-5'-Diphosphate-Glucuronate [endoplasmic_reticulum] => pitavastatin-glucuronide [endoplasmic_reticulum] + 2 Uridine Diphosphate [endoplasmic_reticulum]
   Genes: Ugt2b35

773. Glucuronidation of pitavastatin in hepatocytes (PTVSTGLUChc_EXP_4)
   0.0113713 prot_B7ZP03 [cytoplasm] + pitavastatin [endoplasmic_reticulum] + 2 Uridine-5'-Diphosphate-Glucuronate [endoplasmic_reticulum] => pitavastatin-glucuronide [endoplasmic_reticulum] + 2 Uridine Diphosphate [endoplasmic_reticulum]
   Genes: Ugt2b36

774. Glucuronidation of pitavastatin in hepatocytes (PTVSTGLUChc_EXP_5)
   0.0116537 prot_B2RT14 [cytoplasm] + pitavastatin [endoplasmic_reticulum] + 2 Uridine-5'-Diphosphate-Glucuronate [endoplasmic_reticulum] => pitavastatin-glucuronide [endoplasmic_reticulum] + 2 Uridine Diphosphate [endoplasmic_reticulum]
   Genes: Ugt1a5

775. Glucuronidation of pitavastatin in hepatocytes (PTVSTGLUChc_EXP_6)
   0.0035425 prot_D3YZE6 [cytoplasm] + pitavastatin [endoplasmic_reticulum] + 2 Uridine-5'-Diphosphate-Glucuronate [endoplasmic_reticulum] => pitavastatin-glucuronide [endoplasmic_reticulum] + 2 Uridine Diphosphate [endoplasmic_reticulum]
   Genes: Ugt1a6a

776. Glucuronidation of pitavastatin in hepatocytes (PTVSTGLUChc_EXP_7)
   16.8822 prot_D6RH94 [cytoplasm] + pitavastatin [endoplasmic_reticulum] + 2 Uridine-5'-Diphosphate-Glucuronate [endoplasmic_reticulum] => pitavastatin-glucuronide [endoplasmic_reticulum] + 2 Uridine Diphosphate [endoplasmic_reticulum]
   Genes: Ugt1a7c

777. Glucuronidation of pitavastatin in hepatocytes (PTVSTGLUChc_EXP_8)
   0.0117348 prot_K9J7B2 [cytoplasm] + pitavastatin [endoplasmic_reticulum] + 2 Uridine-5'-Diphosphate-Glucuronate [endoplasmic_reticulum] => pitavastatin-glucuronide [endoplasmic_reticulum] + 2 Uridine Diphosphate [endoplasmic_reticulum]
   Genes: Ugt1a6b

778. Oxidation of pitavastatin to pitavastatin-M13 in hepatocytes (PTVSTM13hr_EXP_1)
   H+ [endoplasmic_reticulum] + NADPH [endoplasmic_reticulum] + 2 Oxygen [endoplasmic_reticulum] + 288.067 prot_D6RJ25 [cytoplasm] + pitavastatin [endoplasmic_reticulum] => Hydrogen Peroxide [endoplasmic_reticulum] + NADP+ [endoplasmic_reticulum] + pitavastatin-M13 [endoplasmic_reticulum]
   Genes: Cyp2c66

779. PTVSTM13itr
   pitavastatin-M13 [endoplasmic_reticulum] => pitavastatin-M13 [cytoplasm]

780. PTVSTM13itr (reversible) (PTVSTM13itr_REV)
   pitavastatin-M13 [cytoplasm] => pitavastatin-M13 [endoplasmic_reticulum]

781. PTVSTM13te
   pitavastatin-M13 [cytoplasm] => pitavastatin-M13 [extracellular]

782. PTVSTM13te (reversible) (PTVSTM13te_REV)
   pitavastatin-M13 [extracellular] => pitavastatin-M13 [cytoplasm]

783. Oxidation of pitavastatin to pitavastatin-M13 in hepatocytes (PTVSTM13hr_EXP_2)
   H+ [endoplasmic_reticulum] + NADPH [endoplasmic_reticulum] + 2 Oxygen [endoplasmic_reticulum] + 0.127567 prot_Q148B1 [cytoplasm] + pitavastatin [endoplasmic_reticulum] => Hydrogen Peroxide [endoplasmic_reticulum] + NADP+ [endoplasmic_reticulum] + pitavastatin-M13 [endoplasmic_reticulum]
   Genes: Cyp2c65

784. Oxidation of pitavastatin to pitavastatin-M13 in hepatocytes (PTVSTM13hr_EXP_3)
   H+ [endoplasmic_reticulum] + NADPH [endoplasmic_reticulum] + 2 Oxygen [endoplasmic_reticulum] + 0.127608 prot_P56655 [cytoplasm] + pitavastatin [endoplasmic_reticulum] => Hydrogen Peroxide [endoplasmic_reticulum] + NADP+ [endoplasmic_reticulum] + pitavastatin-M13 [endoplasmic_reticulum]
   Genes: Cyp2c38

785. Oxidation of pitavastatin to pitavastatin-M13 in hepatocytes (PTVSTM13hr_EXP_4)
   H+ [endoplasmic_reticulum] + NADPH [endoplasmic_reticulum] + 2 Oxygen [endoplasmic_reticulum] + 0.126443 prot_Q64458 [cytoplasm] + pitavastatin [endoplasmic_reticulum] => Hydrogen Peroxide [endoplasmic_reticulum] + NADP+ [endoplasmic_reticulum] + pitavastatin-M13 [endoplasmic_reticulum]
   Genes: Cyp2c29

786. Oxidation of pitavastatin to pitavastatin-M13 in hepatocytes (PTVSTM13hr_EXP_5)
   H+ [endoplasmic_reticulum] + NADPH [endoplasmic_reticulum] + 2 Oxygen [endoplasmic_reticulum] + 0.126695 prot_P56656 [cytoplasm] + pitavastatin [endoplasmic_reticulum] => Hydrogen Peroxide [endoplasmic_reticulum] + NADP+ [endoplasmic_reticulum] + pitavastatin-M13 [endoplasmic_reticulum]
   Genes: Cyp2c39

787. Oxidation of pitavastatin to pitavastatin-M3 in hepatocytes (PTVSTM3hc_EXP_1)
   Oxygen [endoplasmic_reticulum] + 25.3203 prot_D3Z707 [cytoplasm] + pitavastatin [endoplasmic_reticulum] => 2 H2O [endoplasmic_reticulum] + pitavastatin-M3 [endoplasmic_reticulum]
   Genes: Cyp3a25

788. PTVSTM3itr (reversible) (PTVSTM3itr_REV)
   pitavastatin-M3 [endoplasmic_reticulum] => pitavastatin-M3 [cytoplasm]

789. Efflux of pitavastatin-M3 into bile (PTVSTM3eb)
   ATP [cytoplasm] + H2O [cytoplasm] + 0.519734 prot_A0A0N4SWA2 [cytoplasm] + pitavastatin-M3 [cytoplasm] => ADP [cytoplasm] + H+ [cytoplasm] + Orthophosphate [cytoplasm] + pitavastatin-M3 [extracellular]
   Genes: Abcg2

790. PTVSTM3itr
   pitavastatin-M3 [cytoplasm] => pitavastatin-M3 [endoplasmic_reticulum]

791. Oxidation of pitavastatin to pitavastatin-M3 in hepatocytes (PTVSTM3hc_EXP_2)
   Oxygen [endoplasmic_reticulum] + 51.5494 prot_Q3UW87 [cytoplasm] + pitavastatin [endoplasmic_reticulum] => 2 H2O [endoplasmic_reticulum] + pitavastatin-M3 [endoplasmic_reticulum]
   Genes: Cyp3a13

792. Oxidation of pitavastatin to pitavastatin-M3 in hepatocytes (PTVSTM3hc_EXP_3)
   Oxygen [endoplasmic_reticulum] + 27.904 prot_Q2KHL4 [cytoplasm] + pitavastatin [endoplasmic_reticulum] => 2 H2O [endoplasmic_reticulum] + pitavastatin-M3 [endoplasmic_reticulum]
   Genes: Cyp3a16

793. Oxidation of pitavastatin to pitavastatin-M3 in hepatocytes (PTVSTM3hc_EXP_4)
   Oxygen [endoplasmic_reticulum] + 13.6443 prot_Q9EQW4 [cytoplasm] + pitavastatin [endoplasmic_reticulum] => 2 H2O [endoplasmic_reticulum] + pitavastatin-M3 [endoplasmic_reticulum]
   Genes: Cyp3a44

794. Oxidation of pitavastatin to pitavastatin-M3 in hepatocytes (PTVSTM3hc_EXP_5)
   Oxygen [endoplasmic_reticulum] + 32.3682 prot_Q3UEN8 [cytoplasm] + pitavastatin [endoplasmic_reticulum] => 2 H2O [endoplasmic_reticulum] + pitavastatin-M3 [endoplasmic_reticulum]
   Genes: Cyp3a11

795. Oxidation of pitavastatin to pitavastatin-M3 in hepatocytes (PTVSTM3hc_EXP_6)
   Oxygen [endoplasmic_reticulum] + 106.725 prot_A0A0G2JE14 [cytoplasm] + pitavastatin [endoplasmic_reticulum] => 2 H2O [endoplasmic_reticulum] + pitavastatin-M3 [endoplasmic_reticulum]
   Genes: Cyp3a59

796. Oxidation of pitavastatin to pitavastatin-M3 in hepatocytes (PTVSTM3hc_EXP_7)
   Oxygen [endoplasmic_reticulum] + 99.4666 prot_D3YYZ0 [cytoplasm] + pitavastatin [endoplasmic_reticulum] => 2 H2O [endoplasmic_reticulum] + pitavastatin-M3 [endoplasmic_reticulum]
   Genes: Cyp3a57

797. Oxidation of pitavastatin to pitavastatin-M3 in hepatocytes (PTVSTM3hc_EXP_8)
   Oxygen [endoplasmic_reticulum] + 13.3639 prot_Q9JMA7 [cytoplasm] + pitavastatin [endoplasmic_reticulum] => 2 H2O [endoplasmic_reticulum] + pitavastatin-M3 [endoplasmic_reticulum]
   Genes: Cyp3a41b

798. PTVSTitr (reversible) (PTVSTitr_REV)
   pitavastatin [endoplasmic_reticulum] => pitavastatin [cytoplasm]

799. Efflux of pitavastatin from enterocytes into portal blood (PTVSTtep)
   pitavastatin [cytoplasm] => pitavastatin [extracellular]

800. Exit of pravastatin-lactone into hepatic vein (PTVSTLACtev)
   pitavastatin-lactone [cytoplasm] => pitavastatin-lactone [extracellular]

801. Exit of pravastatin-lactone into hepatic vein (reversible) (PTVSTLACtev_REV)
   pitavastatin-lactone [extracellular] => pitavastatin-lactone [cytoplasm]

802. TLACFVSitr
   trans-lactone-fluvastatin [endoplasmic_reticulum] => trans-lactone-fluvastatin [cytoplasm]

803. TLACFVSitr (reversible) (TLACFVSitr_REV)
   trans-lactone-fluvastatin [cytoplasm] => trans-lactone-fluvastatin [endoplasmic_reticulum]

804. Exit of trans-lactone-fluvastatin into hepatic vein for excretion in urine (TLACFVStev)
   trans-lactone-fluvastatin [cytoplasm] => trans-lactone-fluvastatin [extracellular]

805. Exit of trans-lactone-fluvastatin into hepatic vein for excretion in urine (reversible) (TLACFVStev_REV)
   trans-lactone-fluvastatin [extracellular] => trans-lactone-fluvastatin [cytoplasm]

806. Glucuronidation of atorvastatin to atorvastatin acyl glucuronide (G2) in hepatocytes (ATVACYLGLUChc_EXP_1)
   atorvastatin-acid [endoplasmic_reticulum] + 0.0116948 prot_P70691 [cytoplasm] + Uridine-5'-Diphosphate-Glucuronate [endoplasmic_reticulum] => atorvastatin-acyl-glucuronide / G2 [endoplasmic_reticulum] + Uridine Diphosphate [endoplasmic_reticulum]
   Genes: Ugt1a2

807. Spontaneous conversion of glucuronide (G2) to lactone form of atorvastatin (ATVLACh2r)
   atorvastatin-acyl-glucuronide / G2 [endoplasmic_reticulum] + 0.910841 prot_standard [cytoplasm] => atorvastatin-lactone [endoplasmic_reticulum] + D-Glucuronate [endoplasmic_reticulum]

808. Glucuronidation of atorvastatin to atorvastatin acyl glucuronide (G2) in hepatocytes (ATVACYLGLUChc_EXP_2)
   atorvastatin-acid [endoplasmic_reticulum] + 0.0116537 prot_B2RT14 [cytoplasm] + Uridine-5'-Diphosphate-Glucuronate [endoplasmic_reticulum] => atorvastatin-acyl-glucuronide / G2 [endoplasmic_reticulum] + Uridine Diphosphate [endoplasmic_reticulum]
   Genes: Ugt1a5

809. Glucuronidation of atorvastatin to atorvastatin acyl glucuronide (G2) in hepatocytes (ATVACYLGLUChc_EXP_3)
   atorvastatin-acid [endoplasmic_reticulum] + 0.0116487 prot_Q63886 [cytoplasm] + Uridine-5'-Diphosphate-Glucuronate [endoplasmic_reticulum] => atorvastatin-acyl-glucuronide / G2 [endoplasmic_reticulum] + Uridine Diphosphate [endoplasmic_reticulum]
   Genes: Ugt1a1

810. Glucuronidation of atorvastatin to atorvastatin acyl glucuronide (G2) in hepatocytes (ATVACYLGLUChc_EXP_4)
   atorvastatin-acid [endoplasmic_reticulum] + 0.0117232 prot_Q6XL46 [cytoplasm] + Uridine-5'-Diphosphate-Glucuronate [endoplasmic_reticulum] => atorvastatin-acyl-glucuronide / G2 [endoplasmic_reticulum] + Uridine Diphosphate [endoplasmic_reticulum]
   Genes: Ugt1a9

811. Glucuronidation of atorvastatin to atorvastatin acyl glucuronide (G2) in hepatocytes (ATVACYLGLUChc_EXP_5)
   atorvastatin-acid [endoplasmic_reticulum] + 0.00440014 prot_D3Z7G0 [cytoplasm] + Uridine-5'-Diphosphate-Glucuronate [endoplasmic_reticulum] => atorvastatin-acyl-glucuronide / G2 [endoplasmic_reticulum] + Uridine Diphosphate [endoplasmic_reticulum]
   Genes: Ugt1a10

812. Glucuronidation of atorvastatin to atorvastatin acyl glucuronide (G2) in hepatocytes (ATVACYLGLUChc_EXP_6)
   atorvastatin-acid [endoplasmic_reticulum] + 0.0117464 prot_Q3UEI8 [cytoplasm] + Uridine-5'-Diphosphate-Glucuronate [endoplasmic_reticulum] => atorvastatin-acyl-glucuronide / G2 [endoplasmic_reticulum] + Uridine Diphosphate [endoplasmic_reticulum]
   Genes: Ugt2b35

813. Glucuronidation of atorvastatin to atorvastatin acyl glucuronide (G2) in hepatocytes (ATVACYLGLUChc_EXP_7)
   atorvastatin-acid [endoplasmic_reticulum] + 0.0113713 prot_B7ZP03 [cytoplasm] + Uridine-5'-Diphosphate-Glucuronate [endoplasmic_reticulum] => atorvastatin-acyl-glucuronide / G2 [endoplasmic_reticulum] + Uridine Diphosphate [endoplasmic_reticulum]
   Genes: Ugt2b36

814. Glucuronidation of atorvastatin to atorvastatin ether glucuronide (G1) in hepatocytes (ATVETHGLUChc_EXP_1)
   atorvastatin-acid [endoplasmic_reticulum] + 0.0116948 prot_P70691 [cytoplasm] + 2 Uridine-5'-Diphosphate-Glucuronate [endoplasmic_reticulum] => atorvastatin-ether-glucuronide -G1 [endoplasmic_reticulum] + 2 H+ [endoplasmic_reticulum] + 2 Uridine Diphosphate [endoplasmic_reticulum]
   Genes: Ugt1a2

815. Spontaneous conversion of atorvastatin ether glucuronide (G1) to atorvastatin-acid (ATVACIDhr)
   atorvastatin-ether-glucuronide -G1 [endoplasmic_reticulum] + 2 H2O [endoplasmic_reticulum] + 0.910841 prot_standard [cytoplasm] => atorvastatin-acid [endoplasmic_reticulum] + 2 D-Glucuronate [endoplasmic_reticulum]

816. Glucuronidation of atorvastatin to atorvastatin ether glucuronide (G1) in hepatocytes (ATVETHGLUChc_EXP_2)
   atorvastatin-acid [endoplasmic_reticulum] + 0.0116537 prot_B2RT14 [cytoplasm] + 2 Uridine-5'-Diphosphate-Glucuronate [endoplasmic_reticulum] => atorvastatin-ether-glucuronide -G1 [endoplasmic_reticulum] + 2 H+ [endoplasmic_reticulum] + 2 Uridine Diphosphate [endoplasmic_reticulum]
   Genes: Ugt1a5

817. Glucuronidation of atorvastatin to atorvastatin ether glucuronide (G1) in hepatocytes (ATVETHGLUChc_EXP_3)
   atorvastatin-acid [endoplasmic_reticulum] + 0.0117232 prot_Q6XL46 [cytoplasm] + 2 Uridine-5'-Diphosphate-Glucuronate [endoplasmic_reticulum] => atorvastatin-ether-glucuronide -G1 [endoplasmic_reticulum] + 2 H+ [endoplasmic_reticulum] + 2 Uridine Diphosphate [endoplasmic_reticulum]
   Genes: Ugt1a9

818. Glucuronidation of atorvastatin to atorvastatin ether glucuronide (G1) in hepatocytes (ATVETHGLUChc_EXP_4)
   atorvastatin-acid [endoplasmic_reticulum] + 0.00440014 prot_D3Z7G0 [cytoplasm] + 2 Uridine-5'-Diphosphate-Glucuronate [endoplasmic_reticulum] => atorvastatin-ether-glucuronide -G1 [endoplasmic_reticulum] + 2 H+ [endoplasmic_reticulum] + 2 Uridine Diphosphate [endoplasmic_reticulum]
   Genes: Ugt1a10

819. Oxidation of 3-alpha-iso-pravastatin to 5,6-epoxy-3-alpha-iso-pravastatin in hepatocytes (56EPPVShc_EXP_1)
   3-alpha-iso-pravastatin [endoplasmic_reticulum] + H+ [endoplasmic_reticulum] + NADPH [endoplasmic_reticulum] + Oxygen [endoplasmic_reticulum] + 0.13059 prot_D3Z707 [cytoplasm] => 5,6-epoxy-3-alpha-iso-pravastatin [endoplasmic_reticulum] + H2O [endoplasmic_reticulum] + NADP+ [endoplasmic_reticulum]
   Genes: Cyp3a25

820. 56EPPVSitr
   5,6-epoxy-3-alpha-iso-pravastatin [endoplasmic_reticulum] => 5,6-epoxy-3-alpha-iso-pravastatin [cytoplasm]

821. 56EPPVSitr (reversible) (56EPPVSitr_REV)
   5,6-epoxy-3-alpha-iso-pravastatin [cytoplasm] => 5,6-epoxy-3-alpha-iso-pravastatin [endoplasmic_reticulum]

822. Efflux of 5,6-epoxy-3-alpha-iso-pravastatin into bile (56EPPVSteb_EXP_1)
   5,6-epoxy-3-alpha-iso-pravastatin [cytoplasm] + ATP [cytoplasm] + H2O [cytoplasm] + 0.312993 prot_Q9JL42 [cytoplasm] => 5,6-epoxy-3-alpha-iso-pravastatin [extracellular] + ADP [cytoplasm] + H+ [cytoplasm] + Orthophosphate [cytoplasm]
   Genes: Abcc2

823. Exit of 5,6-epoxy-3-alpha-iso-pravastatin into hepatic vein (reversible) (56EPPVStev_REV)
   5,6-epoxy-3-alpha-iso-pravastatin [extracellular] => 5,6-epoxy-3-alpha-iso-pravastatin [cytoplasm]

824. Efflux of 5,6-epoxy-3-alpha-iso-pravastatin into bile (56EPPVSteb_EXP_2)
   5,6-epoxy-3-alpha-iso-pravastatin [cytoplasm] + ATP [cytoplasm] + H2O [cytoplasm] + 0.519734 prot_A0A0N4SWA2 [cytoplasm] => 5,6-epoxy-3-alpha-iso-pravastatin [extracellular] + ADP [cytoplasm] + H+ [cytoplasm] + Orthophosphate [cytoplasm]
   Genes: Abcg2

825. Efflux of 5,6-epoxy-3-alpha-iso-pravastatin into bile (56EPPVSteb_EXP_3)
   5,6-epoxy-3-alpha-iso-pravastatin [cytoplasm] + ATP [cytoplasm] + H2O [cytoplasm] + 0.252205 prot_Q9JL39 [cytoplasm] => 5,6-epoxy-3-alpha-iso-pravastatin [extracellular] + ADP [cytoplasm] + H+ [cytoplasm] + Orthophosphate [cytoplasm]
   Genes: Abcb11

826. Exit of 5,6-epoxy-3-alpha-iso-pravastatin into hepatic vein (56EPPVStev)
   5,6-epoxy-3-alpha-iso-pravastatin [cytoplasm] => 5,6-epoxy-3-alpha-iso-pravastatin [extracellular]

827. Oxidation of 3-alpha-iso-pravastatin to 5,6-epoxy-3-alpha-iso-pravastatin in hepatocytes (56EPPVShc_EXP_2)
   3-alpha-iso-pravastatin [endoplasmic_reticulum] + H+ [endoplasmic_reticulum] + NADPH [endoplasmic_reticulum] + Oxygen [endoplasmic_reticulum] + 0.526455 prot_Q3UW87 [cytoplasm] => 5,6-epoxy-3-alpha-iso-pravastatin [endoplasmic_reticulum] + H2O [endoplasmic_reticulum] + NADP+ [endoplasmic_reticulum]
   Genes: Cyp3a13

828. Oxidation of 3-alpha-iso-pravastatin to 5,6-epoxy-3-alpha-iso-pravastatin in hepatocytes (56EPPVShc_EXP_3)
   3-alpha-iso-pravastatin [endoplasmic_reticulum] + H+ [endoplasmic_reticulum] + NADPH [endoplasmic_reticulum] + Oxygen [endoplasmic_reticulum] + 0.357375 prot_Q2KHL4 [cytoplasm] => 5,6-epoxy-3-alpha-iso-pravastatin [endoplasmic_reticulum] + H2O [endoplasmic_reticulum] + NADP+ [endoplasmic_reticulum]
   Genes: Cyp3a16

829. Oxidation of 3-alpha-iso-pravastatin to 5,6-epoxy-3-alpha-iso-pravastatin in hepatocytes (56EPPVShc_EXP_4)
   3-alpha-iso-pravastatin [endoplasmic_reticulum] + H+ [endoplasmic_reticulum] + NADPH [endoplasmic_reticulum] + Oxygen [endoplasmic_reticulum] + 3.34191 prot_Q9EQW4 [cytoplasm] => 5,6-epoxy-3-alpha-iso-pravastatin [endoplasmic_reticulum] + H2O [endoplasmic_reticulum] + NADP+ [endoplasmic_reticulum]
   Genes: Cyp3a44

830. Oxidation of 3-alpha-iso-pravastatin to 5,6-epoxy-3-alpha-iso-pravastatin in hepatocytes (56EPPVShc_EXP_5)
   3-alpha-iso-pravastatin [endoplasmic_reticulum] + H+ [endoplasmic_reticulum] + NADPH [endoplasmic_reticulum] + Oxygen [endoplasmic_reticulum] + 0.304686 prot_Q3UEN8 [cytoplasm] => 5,6-epoxy-3-alpha-iso-pravastatin [endoplasmic_reticulum] + H2O [endoplasmic_reticulum] + NADP+ [endoplasmic_reticulum]
   Genes: Cyp3a11

831. Oxidation of 3-alpha-iso-pravastatin to 5,6-epoxy-3-alpha-iso-pravastatin in hepatocytes (56EPPVShc_EXP_6)
   3-alpha-iso-pravastatin [endoplasmic_reticulum] + H+ [endoplasmic_reticulum] + NADPH [endoplasmic_reticulum] + Oxygen [endoplasmic_reticulum] + 0.228801 prot_A0A0G2JE14 [cytoplasm] => 5,6-epoxy-3-alpha-iso-pravastatin [endoplasmic_reticulum] + H2O [endoplasmic_reticulum] + NADP+ [endoplasmic_reticulum]
   Genes: Cyp3a59

832. Oxidation of 3-alpha-iso-pravastatin to 5,6-epoxy-3-alpha-iso-pravastatin in hepatocytes (56EPPVShc_EXP_7)
   3-alpha-iso-pravastatin [endoplasmic_reticulum] + H+ [endoplasmic_reticulum] + NADPH [endoplasmic_reticulum] + Oxygen [endoplasmic_reticulum] + 1.23229 prot_D3YYZ0 [cytoplasm] => 5,6-epoxy-3-alpha-iso-pravastatin [endoplasmic_reticulum] + H2O [endoplasmic_reticulum] + NADP+ [endoplasmic_reticulum]
   Genes: Cyp3a57

833. Oxidation of 3-alpha-iso-pravastatin to 5,6-epoxy-3-alpha-iso-pravastatin in hepatocytes (56EPPVShc_EXP_8)
   3-alpha-iso-pravastatin [endoplasmic_reticulum] + H+ [endoplasmic_reticulum] + NADPH [endoplasmic_reticulum] + Oxygen [endoplasmic_reticulum] + 0.224103 prot_Q9JMA7 [cytoplasm] => 5,6-epoxy-3-alpha-iso-pravastatin [endoplasmic_reticulum] + H2O [endoplasmic_reticulum] + NADP+ [endoplasmic_reticulum]
   Genes: Cyp3a41b

834. Oxidation of 3-alpha-iso-pravastatin to 7-hydroxy-3-alpha-iso-pravastatin in hepatocytes (7HPVShc_EXP_1)
   3-alpha-iso-pravastatin [endoplasmic_reticulum] + H+ [endoplasmic_reticulum] + NADPH [endoplasmic_reticulum] + Oxygen [endoplasmic_reticulum] + 0.13059 prot_D3Z707 [cytoplasm] => 7-hydroxy-3-alpha-iso-pravastatin [endoplasmic_reticulum] + H2O [endoplasmic_reticulum] + NADP+ [endoplasmic_reticulum]
   Genes: Cyp3a25

835. 7HPVSitr
   7-hydroxy-3-alpha-iso-pravastatin [endoplasmic_reticulum] => 7-hydroxy-3-alpha-iso-pravastatin [cytoplasm]

836. 7HPVSitr (reversible) (7HPVSitr_REV)
   7-hydroxy-3-alpha-iso-pravastatin [cytoplasm] => 7-hydroxy-3-alpha-iso-pravastatin [endoplasmic_reticulum]

837. Efflux of 7-hydroxy-3-alpha-iso-pravastatin into bile (7HPVSteb_EXP_1)
   7-hydroxy-3-alpha-iso-pravastatin [cytoplasm] + ATP [cytoplasm] + H2O [cytoplasm] + 0.312993 prot_Q9JL42 [cytoplasm] => 7-hydroxy-3-alpha-iso-pravastatin [extracellular] + ADP [cytoplasm] + H+ [cytoplasm] + Orthophosphate [cytoplasm]
   Genes: Abcc2

838. Exit of 7-hydroxy-3-alpha-iso-pravastatin into hepatic vein (reversible) (7HPVStev_REV)
   7-hydroxy-3-alpha-iso-pravastatin [extracellular] => 7-hydroxy-3-alpha-iso-pravastatin [cytoplasm]

839. Efflux of 7-hydroxy-3-alpha-iso-pravastatin into bile (7HPVSteb_EXP_2)
   7-hydroxy-3-alpha-iso-pravastatin [cytoplasm] + ATP [cytoplasm] + H2O [cytoplasm] + 0.519734 prot_A0A0N4SWA2 [cytoplasm] => 7-hydroxy-3-alpha-iso-pravastatin [extracellular] + ADP [cytoplasm] + H+ [cytoplasm] + Orthophosphate [cytoplasm]
   Genes: Abcg2

840. Efflux of 7-hydroxy-3-alpha-iso-pravastatin into bile (7HPVSteb_EXP_3)
   7-hydroxy-3-alpha-iso-pravastatin [cytoplasm] + ATP [cytoplasm] + H2O [cytoplasm] + 0.252205 prot_Q9JL39 [cytoplasm] => 7-hydroxy-3-alpha-iso-pravastatin [extracellular] + ADP [cytoplasm] + H+ [cytoplasm] + Orthophosphate [cytoplasm]
   Genes: Abcb11

841. Exit of 7-hydroxy-3-alpha-iso-pravastatin into hepatic vein (7HPVStev)
   7-hydroxy-3-alpha-iso-pravastatin [cytoplasm] => 7-hydroxy-3-alpha-iso-pravastatin [extracellular]

842. Oxidation of 3-alpha-iso-pravastatin to 7-hydroxy-3-alpha-iso-pravastatin in hepatocytes (7HPVShc_EXP_2)
   3-alpha-iso-pravastatin [endoplasmic_reticulum] + H+ [endoplasmic_reticulum] + NADPH [endoplasmic_reticulum] + Oxygen [endoplasmic_reticulum] + 0.526455 prot_Q3UW87 [cytoplasm] => 7-hydroxy-3-alpha-iso-pravastatin [endoplasmic_reticulum] + H2O [endoplasmic_reticulum] + NADP+ [endoplasmic_reticulum]
   Genes: Cyp3a13

843. Oxidation of 3-alpha-iso-pravastatin to 7-hydroxy-3-alpha-iso-pravastatin in hepatocytes (7HPVShc_EXP_3)
   3-alpha-iso-pravastatin [endoplasmic_reticulum] + H+ [endoplasmic_reticulum] + NADPH [endoplasmic_reticulum] + Oxygen [endoplasmic_reticulum] + 0.357375 prot_Q2KHL4 [cytoplasm] => 7-hydroxy-3-alpha-iso-pravastatin [endoplasmic_reticulum] + H2O [endoplasmic_reticulum] + NADP+ [endoplasmic_reticulum]
   Genes: Cyp3a16

844. Oxidation of 3-alpha-iso-pravastatin to 7-hydroxy-3-alpha-iso-pravastatin in hepatocytes (7HPVShc_EXP_4)
   3-alpha-iso-pravastatin [endoplasmic_reticulum] + H+ [endoplasmic_reticulum] + NADPH [endoplasmic_reticulum] + Oxygen [endoplasmic_reticulum] + 3.34191 prot_Q9EQW4 [cytoplasm] => 7-hydroxy-3-alpha-iso-pravastatin [endoplasmic_reticulum] + H2O [endoplasmic_reticulum] + NADP+ [endoplasmic_reticulum]
   Genes: Cyp3a44

845. Oxidation of 3-alpha-iso-pravastatin to 7-hydroxy-3-alpha-iso-pravastatin in hepatocytes (7HPVShc_EXP_5)
   3-alpha-iso-pravastatin [endoplasmic_reticulum] + H+ [endoplasmic_reticulum] + NADPH [endoplasmic_reticulum] + Oxygen [endoplasmic_reticulum] + 0.304686 prot_Q3UEN8 [cytoplasm] => 7-hydroxy-3-alpha-iso-pravastatin [endoplasmic_reticulum] + H2O [endoplasmic_reticulum] + NADP+ [endoplasmic_reticulum]
   Genes: Cyp3a11

846. Oxidation of 3-alpha-iso-pravastatin to 7-hydroxy-3-alpha-iso-pravastatin in hepatocytes (7HPVShc_EXP_6)
   3-alpha-iso-pravastatin [endoplasmic_reticulum] + H+ [endoplasmic_reticulum] + NADPH [endoplasmic_reticulum] + Oxygen [endoplasmic_reticulum] + 0.228801 prot_A0A0G2JE14 [cytoplasm] => 7-hydroxy-3-alpha-iso-pravastatin [endoplasmic_reticulum] + H2O [endoplasmic_reticulum] + NADP+ [endoplasmic_reticulum]
   Genes: Cyp3a59

847. Oxidation of 3-alpha-iso-pravastatin to 7-hydroxy-3-alpha-iso-pravastatin in hepatocytes (7HPVShc_EXP_7)
   3-alpha-iso-pravastatin [endoplasmic_reticulum] + H+ [endoplasmic_reticulum] + NADPH [endoplasmic_reticulum] + Oxygen [endoplasmic_reticulum] + 1.23229 prot_D3YYZ0 [cytoplasm] => 7-hydroxy-3-alpha-iso-pravastatin [endoplasmic_reticulum] + H2O [endoplasmic_reticulum] + NADP+ [endoplasmic_reticulum]
   Genes: Cyp3a57

848. Oxidation of 3-alpha-iso-pravastatin to 7-hydroxy-3-alpha-iso-pravastatin in hepatocytes (7HPVShc_EXP_8)
   3-alpha-iso-pravastatin [endoplasmic_reticulum] + H+ [endoplasmic_reticulum] + NADPH [endoplasmic_reticulum] + Oxygen [endoplasmic_reticulum] + 0.224103 prot_Q9JMA7 [cytoplasm] => 7-hydroxy-3-alpha-iso-pravastatin [endoplasmic_reticulum] + H2O [endoplasmic_reticulum] + NADP+ [endoplasmic_reticulum]
   Genes: Cyp3a41b

849. 2HIBUPGLUC Sitr (2HIBUPGLUC_Sitr)
   2-hydroxy S-ibuprofen-glucuronide [endoplasmic_reticulum] => 2-hydroxy S-ibuprofen-glucuronide [cytoplasm]

850. 2HIBUPGLUC Sitr (reversible) (2HIBUPGLUC_Sitr_REV)
   2-hydroxy S-ibuprofen-glucuronide [cytoplasm] => 2-hydroxy S-ibuprofen-glucuronide [endoplasmic_reticulum]

851. Release of 2-hydroxy S-ibuprofen-glucuronide into hepatic vein (2HIBUPGLUC_Sthv)
   2-hydroxy S-ibuprofen-glucuronide [cytoplasm] => 2-hydroxy S-ibuprofen-glucuronide [extracellular]

852. Release of 2-hydroxy S-ibuprofen-glucuronide into hepatic vein (reversible) (2HIBUPGLUC_Sthv_REV)
   2-hydroxy S-ibuprofen-glucuronide [extracellular] => 2-hydroxy S-ibuprofen-glucuronide [cytoplasm]

853. 2HIBUP Ritr (2HIBUP_Ritr)
   2-hydroxy-R-ibuprofen [endoplasmic_reticulum] => 2-hydroxy-R-ibuprofen [cytoplasm]

854. 2HIBUP Ritr (reversible) (2HIBUP_Ritr_REV)
   2-hydroxy-R-ibuprofen [cytoplasm] => 2-hydroxy-R-ibuprofen [endoplasmic_reticulum]

855. Release of R-2-hydroxy-ibuprofen into hepatic vein (2HIBUP_Rthv)
   2-hydroxy-R-ibuprofen [cytoplasm] => 2-hydroxy-R-ibuprofen [extracellular]

856. Release of R-2-hydroxy-ibuprofen into hepatic vein (reversible) (2HIBUP_Rthv_REV)
   2-hydroxy-R-ibuprofen [extracellular] => 2-hydroxy-R-ibuprofen [cytoplasm]

857. Glucuronidation of S-2-hydroxy ibuprofen (2HIBUP_SGLUhep_EXP_1)
   2-hydroxy-S-ibuprofen [endoplasmic_reticulum] + 0.0116948 prot_P70691 [cytoplasm] + Uridine-5'-Diphosphate-Glucuronate [endoplasmic_reticulum] => 2-hydroxy S-ibuprofen-glucuronide [endoplasmic_reticulum] + Uridine Diphosphate [endoplasmic_reticulum]
   Genes: Ugt1a2

858. Glucuronidation of S-2-hydroxy ibuprofen (2HIBUP_SGLUhep_EXP_2)
   2-hydroxy-S-ibuprofen [endoplasmic_reticulum] + 0.0117232 prot_Q6XL46 [cytoplasm] + Uridine-5'-Diphosphate-Glucuronate [endoplasmic_reticulum] => 2-hydroxy S-ibuprofen-glucuronide [endoplasmic_reticulum] + Uridine Diphosphate [endoplasmic_reticulum]
   Genes: Ugt1a9